Microbial metabolism in diverse environments - Allobosea sp. RAC05 (part 2 of 3)
KEGG pathway bos01120
Organism: Allobosea sp. RAC05 (Prokaryotes > Bacteria > Alphaproteobacteria > Allobosea)
Projected from a reference pathway through KEGG orthologs, so not all of it need apply to this organism.

[Further reactions]
5-Oxopentanoate <=> Glutarate. 5-Oxopentanoate + NAD+ + H2O <=> Glutarate + NADH + H+ (R02401, EC 1.2.1.20). Catalysed by succinate-semialdehyde dehydrogenase / glutarate-semialdehyde dehydrogenase: BSY19_1960.
Glutarate <=> Glutaryl-CoA. Glutarate + Succinyl-CoA <=> Glutaryl-CoA + Succinate (R13035, EC 2.8.3.-). Catalysed by glutaryl-CoA transferase: BSY19_1359.
Glutaryl-CoA <=> Crotonoyl-CoA. Glutaryl-CoA + Electron-transferring flavoprotein <=> Crotonoyl-CoA + Reduced electron-transferring flavoprotein + CO2 (R02488, EC 1.3.8.6). Catalysed by glutaryl-CoA dehydrogenase: BSY19_1360.
L-Lysine <=> D-Lysine (R00460, EC 5.1.1.10). Catalysed by amino-acid racemase: BSY19_3482.
D-Lysine <=> 6-Amino-2-oxohexanoate (R13034). Catalysed by D-lysine oxidase: BSY19_3337.
L-2-Aminoadipate 6-semialdehyde <=> L-2-Aminoadipate (R13037). Catalysed by L-aminoadipate-semialdehyde dehydrogenase: BSY19_1361.
trans-Cinnamate <=> cis-3-(3-Carboxyethenyl)-3,5-cyclohexadiene-1,2-diol. trans-Cinnamate + Oxygen + NADH + H+ <=> cis-3-(3-Carboxyethenyl)-3,5-cyclohexadiene-1,2-diol + NAD+ (R06783, EC 1.14.12.19). Catalysed by 3-phenylpropionate/trans-cinnamate dioxygenase ferredoxin reductase component: BSY19_593.
5-Carboxy-2-pentenoyl-CoA <=> (3S)-3-Hydroxyadipyl-CoA. 5-Carboxy-2-pentenoyl-CoA + H2O <=> (3S)-3-Hydroxyadipyl-CoA (R06942, EC 4.2.1.17). Catalysed by enoyl-CoA hydratase: BSY19_404; 3-hydroxyacyl-CoA dehydrogenase / enoyl-CoA hydratase / 3-hydroxybutyryl-CoA epimerase: BSY19_1470.
(3S)-3-Hydroxyadipyl-CoA <=> 3-Oxoadipyl-CoA. (3S)-3-Hydroxyadipyl-CoA + NAD+ <=> 3-Oxoadipyl-CoA + NADH + H+ (R06941, EC 1.1.1.157, 1.1.1.35). Catalysed by 3-hydroxybutyryl-CoA dehydrogenase: BSY19_4605; 3-hydroxyacyl-CoA dehydrogenase / enoyl-CoA hydratase / 3-hydroxybutyryl-CoA epimerase: BSY19_1470.
Acetate <=> Acetyl-CoA. ATP + Acetate + CoA <=> AMP + Diphosphate + Acetyl-CoA (R00235, EC 6.2.1.1). Catalysed by acetyl-CoA synthetase: BSY19_4190, BSY19_4458, acs (BSY19_7).
Formate + Tetrahydrofolate <=> 10-Formyltetrahydrofolate. Tetrahydrofolate + Formate + ATP <=> ADP + Orthophosphate + 10-Formyltetrahydrofolate (R00943, EC 6.3.4.3). Catalysed by formate--tetrahydrofolate ligase: fhs (BSY19_4111).
10-Formyltetrahydrofolate <=> 5,10-Methenyltetrahydrofolate. 5,10-Methenyltetrahydrofolate + H2O <=> 10-Formyltetrahydrofolate + H+ (R01655, EC 3.5.4.9). Catalysed by methylenetetrahydrofolate dehydrogenase (NADP+) / methenyltetrahydrofolate cyclohydrolase: BSY19_4230.
5,10-Methenyltetrahydrofolate <=> 5,10-Methylenetetrahydrofolate. 5,10-Methylenetetrahydrofolate + NADP+ <=> 5,10-Methenyltetrahydrofolate + NADPH (R01220, EC 1.5.1.5). Catalysed by methylenetetrahydrofolate dehydrogenase (NADP+) / methenyltetrahydrofolate cyclohydrolase: BSY19_4230.
5,10-Methylenetetrahydrofolate <=> 5-Methyltetrahydrofolate. 5-Methyltetrahydrofolate + NAD+ <=> 5,10-Methylenetetrahydrofolate + NADH + H+ (R07168, EC 1.5.1.54). Catalysed by methylenetetrahydrofolate reductase (NADH): metF (BSY19_3563).
Nicotinate <=> 6-Hydroxynicotinate. Nicotinate + H2O + 2 Ferricytochrome <=> 6-Hydroxynicotinate + 2 Ferrocytochrome + 2 H+ (R09473, EC 1.17.2.1). Catalysed by nicotinate dehydrogenase subunit A: BSY19_2455.
Maleamate <=> Maleic acid. Maleic acid + Ammonia <=> Maleamate + H2O (R03540, EC 3.5.1.107). Catalysed by maleamate amidohydrolase: BSY19_2427, BSY19_2429.
(2R)-3-Sulfolactate <=> 3-Sulfopyruvate. (2R)-3-Sulfolactate + NAD+ <=> 3-Sulfopyruvate + NADH + H+ (R07136, EC 1.1.1.37). Catalysed by malate dehydrogenase: mdh.
L-Aspartate <=> 4-Phospho-L-aspartate. ATP + L-Aspartate <=> ADP + 4-Phospho-L-aspartate (R00480, EC 2.7.2.4). Catalysed by aspartate kinase: BSY19_2136.
4-Phospho-L-aspartate <=> L-Aspartate 4-semialdehyde. L-Aspartate 4-semialdehyde + Orthophosphate + NADP+ <=> 4-Phospho-L-aspartate + NADPH + H+ (R02291, EC 1.2.1.11). Catalysed by aspartate-semialdehyde dehydrogenase: asd (BSY19_4351).
2-Hydroxycyclohexane-1-carbonyl-CoA <=> 2-Oxocyclohexane-1-carbonyl-CoA. 2-Hydroxycyclohexane-1-carbonyl-CoA + NAD+ <=> 2-Oxocyclohexane-1-carbonyl-CoA + NADH + H+ (R05582, EC 1.1.1.-). Catalysed by 2-hydroxycyclohexanecarboxyl-CoA dehydrogenase: BSY19_4398.
D-Galacturonate <=> D-Tagaturonate (R01983, EC 5.3.1.12). Catalysed by glucuronate isomerase: BSY19_4485.
3-Oxopropanoate <=> Acetyl-CoA. 3-Oxopropanoate + CoA + NAD+ <=> Acetyl-CoA + CO2 + NADH + H+ (R00705, EC 1.2.1.18, 1.2.1.27). Catalysed by malonate-semialdehyde dehydrogenase (acetylating) / methylmalonate-semialdehyde dehydrogenase: mmsA (BSY19_1349).
3-Oxopropanoate <=> Acetyl-CoA. 3-Oxopropanoate + CoA + NADP+ <=> Acetyl-CoA + CO2 + NADPH + H+ (R00706, EC 1.2.1.18). Catalysed by malonate-semialdehyde dehydrogenase (acetylating) / methylmalonate-semialdehyde dehydrogenase: mmsA.
Oxaloacetate <=> Phosphoenolpyruvate. ATP + Oxaloacetate <=> ADP + Phosphoenolpyruvate + CO2 (R00341, EC 4.1.1.49). Catalysed by phosphoenolpyruvate carboxykinase (ATP): pckA (BSY19_679).
Sulfite <=> Hydrogen sulfide. Hydrogen sulfide + 3 NADP+ + 3 H2O <=> Sulfite + 3 NADPH + 3 H+ (R00858, EC 1.8.1.2). Catalysed by sulfite reductase (NADPH) flavoprotein alpha-component: BSY19_1007, BSY19_2061.
N(alpha)-Acetyl-L-2,4-diaminobutyrate <=> L-2,4-Diaminobutanoate. N(alpha)-Acetyl-L-2,4-diaminobutyrate + H2O <=> L-2,4-Diaminobutanoate + Acetate (R09801, EC 3.5.1.125). Catalysed by N2-acetyl-L-2,4-diaminobutanoate deacetylase: BSY19_1299.
Nitrate <=> Nitrite. Nitrate + Hydroquinone <=> Nitrite + Quinone + H2O (R09497, EC 1.7.5.1). Catalysed by nitrate reductase / nitrite oxidoreductase, alpha subunit: BSY19_1089; nitrate reductase / nitrite oxidoreductase, beta subunit: narH; nitrate reductase gamma subunit: narI.
Thiosulfate <=> Sulfate. Thiosulfate + 5 H2O + 8 Ferricytochrome c <=> 2 Sulfate + 8 Ferrocytochrome c + 10 H+ (R10151). Catalysed by L-cysteine S-thiosulfotransferase: soxA (BSY19_748), soxA (BSY19_939); L-cysteine S-thiosulfotransferase: soxX (BSY19_747), soxX (BSY19_936); S-sulfosulfanyl-L-cysteine sulfohydrolase: soxB (BSY19_751); sulfane dehydrogenase subunit SoxC: BSY19_752; sulfur-oxidizing protein SoxY: soxY (BSY19_749), BSY19_937; sulfur-oxidizing protein SoxZ: soxZ (BSY19_750), soxZ (BSY19_938); S-disulfanyl-L-cysteine oxidoreductase SoxD: BSY19_753.
Hydrogen sulfide <=> Sulfur. Hydrogen sulfide + 2 Ferricytochrome c <=> Sulfur + 2 Ferrocytochrome c + 2 H+ (R09499, EC 1.8.2.3). Catalysed by sulfide dehydrogenase [flavocytochrome c] flavoprotein chain: BSY19_756.
(Z)-But-2-ene-1,2,3-tricarboxylate <=> (2S,3R)-3-Hydroxybutane-1,2,3-tricarboxylate. (2S,3R)-3-Hydroxybutane-1,2,3-tricarboxylate <=> (Z)-But-2-ene-1,2,3-tricarboxylate + H2O (R04425, EC 4.2.1.99). Catalysed by aconitate hydratase A / 2-methylisocitrate dehydratase: acnA.
Acetaldehyde <=> Acetate. Acetaldehyde + NAD+ + H2O <=> Acetate + NADH + H+ (R00710, EC 1.2.1.3). Catalysed by aldehyde dehydrogenase (NAD+): BSY19_3627, BSY19_3890, BSY19_3903.
Glycolate <=> Glyoxylate. Glycolate + NADP+ <=> Glyoxylate + NADPH + H+ (R00465, EC 1.1.1.79). Catalysed by glyoxylate/hydroxypyruvate reductase: BSY19_3633, BSY19_564.
Glycolate <=> Glyoxylate. Glycolate + Oxygen <=> Glyoxylate + Hydrogen peroxide (R00475, EC 1.1.3.15). Catalysed by glycolate dehydrogenase FAD-linked subunit: BSY19_1725; glycolate dehydrogenase FAD-binding subunit: BSY19_1726; glycolate dehydrogenase iron-sulfur subunit: BSY19_1728.
Glycolate <=> Glyoxylate. Glycolate + Acceptor <=> Glyoxylate + Reduced acceptor (R00476, EC 1.1.99.14). Catalysed by glycolate dehydrogenase FAD-linked subunit: BSY19_1725; glycolate dehydrogenase FAD-binding subunit: BSY19_1726; glycolate dehydrogenase iron-sulfur subunit: BSY19_1728.
Glycolate <=> Glyoxylate. Glycolate + NAD+ <=> Glyoxylate + NADH + H+ (R00717, EC 1.1.1.26). Catalysed by glyoxylate reductase: BSY19_1195.
Fumarate + Acetoacetate <=> 4-Fumarylacetoacetate. Acetoacetate + Fumarate <=> 4-Fumarylacetoacetate + H2O (R01364, EC 3.7.1.2). Catalysed by fumarylacetoacetate (FAA) hydrolase: BSY19_1980.
(S)-Malate <=> Glyoxylate. (S)-Malate + CoA <=> Acetyl-CoA + H2O + Glyoxylate (R00472, EC 2.3.3.9). Catalysed by malate synthase: aceB (BSY19_4094).
Pyruvate <=> Phosphoenolpyruvate. ATP + Pyruvate <=> ADP + Phosphoenolpyruvate (R00200, EC 2.7.1.40). Catalysed by pyruvate kinase: pyk (BSY19_4647).
Phosphonoacetate <=> Acetate. Phosphonoacetate + H2O <=> Acetate + Orthophosphate (R00318, EC 3.11.1.2). Catalysed by phosphonoacetate hydrolase: BSY19_940.
Pyruvate <=> Acetyl-CoA. Pyruvate + CoA + NAD+ <=> Acetyl-CoA + CO2 + NADH + H+ (R00209, EC 1.2.1.104). Catalysed by pyruvate dehydrogenase E1 component subunit alpha: pdhA (BSY19_2690); pyruvate dehydrogenase E1 component subunit beta: BSY19_2691; pyruvate dehydrogenase E1 component: BSY19_4355; dihydrolipoyl dehydrogenase: lpdA (BSY19_2693), lpdA (BSY19_4231), BSY19_714; pyruvate dehydrogenase E2 component (dihydrolipoyllysine-residue acetyltransferase): BSY19_2692.
Pyruvate + Succinate semialdehyde <=> 2,4-Dihydroxyhept-2-enedioate. Succinate semialdehyde + Pyruvate <=> 2,4-Dihydroxyhept-2-enedioate (R01647, EC 4.1.2.52). Catalysed by 4-hydroxy-2-oxoheptanedioate aldolase: BSY19_229, BSY19_968.
Succinate semialdehyde <=> Succinate. Succinate semialdehyde + NAD+ + H2O <=> Succinate + NADH + H+ (R00713, EC 1.2.1.16). Catalysed by succinate-semialdehyde dehydrogenase / glutarate-semialdehyde dehydrogenase: BSY19_1960.
Succinate semialdehyde <=> Succinate. Succinate semialdehyde + NADP+ + H2O <=> Succinate + NADPH + H+ (R00714, EC 1.2.1.16, 1.2.1.79). Catalysed by succinate-semialdehyde dehydrogenase / glutarate-semialdehyde dehydrogenase: BSY19_1960.
(S)-3-Hydroxybutanoyl-CoA <=> Acetoacetyl-CoA. (S)-3-Hydroxybutanoyl-CoA + NADP+ <=> Acetoacetyl-CoA + NADPH + H+ (R01976, EC 1.1.1.157). Catalysed by 3-hydroxybutyryl-CoA dehydrogenase: BSY19_4605.
4-Methylcatechol <=> 3-Methyl-cis,cis-hexadienedioate. 4-Methylcatechol + Oxygen <=> 3-Methyl-cis,cis-hexadienedioate (R05299, EC 1.13.11.1). Catalysed by catechol 1,2-dioxygenase: BSY19_2045.
3-Methyl-cis,cis-hexadienedioate <=> 3-Methylmuconolactone (R09229, EC 5.5.1.1). Catalysed by muconate cycloisomerase: BSY19_2047.
L-Glutamate <=> L-Glutamine. 2 L-Glutamate + NADP+ <=> L-Glutamine + 2-Oxoglutarate + NADPH + H+ (R00114, EC 1.4.1.13). Catalysed by glutamate synthase (NADPH) large chain: BSY19_4311; glutamate synthase (NADPH) small chain: gltD.
L-Glutamate <=> 2-Oxoglutarate. L-Glutamate + NAD+ + H2O <=> 2-Oxoglutarate + Ammonia + NADH + H+ (R00243, EC 1.4.1.2). Catalysed by glutamate dehydrogenase: BSY19_278.
2-Oxoglutarate <=> Succinyl-CoA. 2-Oxoglutarate + CoA + NAD+ <=> Succinyl-CoA + CO2 + NADH + H+ (R08549, EC 1.2.1.105). Catalysed by 2-oxoglutarate dehydrogenase E1 component: sucA (BSY19_4234); dihydrolipoyl dehydrogenase: lpdA, BSY19_714; 2-oxoglutarate dehydrogenase E2 component (dihydrolipoamide succinyltransferase): sucB (BSY19_4233).
4-Aminobutanoate <=> Succinate semialdehyde. 4-Aminobutanoate + Pyruvate <=> Succinate semialdehyde + L-Alanine (R10178, EC 2.6.1.96). Catalysed by 4-aminobutyrate---pyruvate transaminase: BSY19_3995.
L-Glutamate <=> L-Glutamyl-tRNA(Glu). tRNA(Glu) + L-Glutamate + ATP <=> L-Glutamyl-tRNA(Glu) + Diphosphate + AMP (R05578, EC 6.1.1.17). Catalysed by glutamyl-tRNA synthetase: gltX (BSY19_1974), gltX (BSY19_2551).
5-Aminolevulinate <=> Porphobilinogen. 2 5-Aminolevulinate <=> Porphobilinogen + 2 H2O (R00036, EC 4.2.1.24). Catalysed by porphobilinogen synthase: hemB (BSY19_2195).
Porphobilinogen <=> Hydroxymethylbilane. 4 Porphobilinogen + H2O <=> Hydroxymethylbilane + 4 Ammonia (R00084, EC 2.5.1.61). Catalysed by hydroxymethylbilane synthase: hemC (BSY19_4023).
Uroporphyrinogen III <=> Precorrin 2. 2 S-Adenosyl-L-methionine + Uroporphyrinogen III <=> 2 S-Adenosyl-L-homocysteine + Precorrin 2 (R03194, EC 2.1.1.107). Catalysed by uroporphyrin-III C-methyltransferase / precorrin-2 dehydrogenase / sirohydrochlorin ferrochelatase: cobA (BSY19_2887).
Precorrin 2 <=> Sirohydrochlorin. Precorrin 2 + NAD+ <=> Sirohydrochlorin + NADH + H+ (R03947, EC 1.3.1.76). Catalysed by uroporphyrin-III C-methyltransferase / precorrin-2 dehydrogenase / sirohydrochlorin ferrochelatase: cobA.
3-Phospho-D-glycerate <=> 3-Phosphonooxypyruvate. 3-Phospho-D-glycerate + NAD+ <=> 3-Phosphonooxypyruvate + NADH + H+ (R01513, EC 1.1.1.95). Catalysed by D-3-phosphoglycerate dehydrogenase / 2-oxoglutarate reductase: serA (BSY19_4270), BSY19_4358.
D-Fructose 6-phosphate <=> D-Erythrose 4-phosphate. D-Fructose 6-phosphate + Orthophosphate <=> Acetyl phosphate + D-Erythrose 4-phosphate + H2O (R00761, EC 4.1.2.22). Catalysed by xylulose-5-phosphate/fructose-6-phosphate phosphoketolase: BSY19_2296.
D-Ribose 5-phosphate <=> 5-Phospho-alpha-D-ribose 1-diphosphate. ATP + D-Ribose 5-phosphate <=> AMP + 5-Phospho-alpha-D-ribose 1-diphosphate (R01049, EC 2.7.6.1). Catalysed by ribose-phosphate pyrophosphokinase: prs (BSY19_3782).
D-Lysine <=> 6-Amino-2-oxohexanoate. D-Lysine + 2-Oxo acid <=> 6-Amino-2-oxohexanoate + D-Amino acid (R02851, EC 2.6.1.21). Catalysed by D-alanine transaminase: BSY19_1805.
L-Serine <=> O-Acetyl-L-serine. L-Serine + Acetyl-CoA <=> O-Acetyl-L-serine + CoA (R00586, EC 2.3.1.30). Catalysed by serine O-acetyltransferase: cysE (BSY19_3267).
Hydrogen sulfide + O-Acetyl-L-serine <=> Acetate + L-Cysteine. O-Acetyl-L-serine + Hydrogen sulfide <=> L-Cysteine + Acetate (R00897, EC 2.5.1.47). Catalysed by cysteine synthase: BSY19_1698, cysK (BSY19_533).
L-Serine <=> 5,10-Methylenetetrahydromethanopterin. L-Serine + 5,6,7,8-Tetrahydromethanopterin <=> 5,10-Methylenetetrahydromethanopterin + Glycine + H2O (R09099, EC 2.1.2.1). Catalysed by glycine hydroxymethyltransferase: BSY19_2203, BSY19_3265.
2-Phospho-D-glycerate <=> 3-Phospho-D-glycerate (R01518, EC 5.4.2.12). Catalysed by 2,3-bisphosphoglycerate-independent phosphoglycerate mutase: gpmI (BSY19_4106).
alpha-D-Glucose 6-phosphate <=> beta-D-Fructose 6-phosphate (R02740, EC 5.3.1.9). Catalysed by glucose-6-phosphate isomerase: BSY19_4547.
Toluate <=> cis-1,2-Dihydroxy-4-methylcyclohexa-3,5-diene-1-carboxylate. Toluate + Oxygen + NADPH + H+ <=> cis-1,2-Dihydroxy-4-methylcyclohexa-3,5-diene-1-carboxylate + NADP+ (R05291, EC 1.14.12.-). Catalysed by benzoate/toluate 1,2-dioxygenase subunit alpha: benA; benzoate/toluate 1,2-dioxygenase subunit beta: benB; benzoate/toluate 1,2-dioxygenase reductase component: BSY19_2042.
cis-1,2-Dihydroxy-4-methylcyclohexa-3,5-diene-1-carboxylate <=> 4-Methylcatechol. cis-1,2-Dihydroxy-4-methylcyclohexa-3,5-diene-1-carboxylate + NADP+ <=> 4-Methylcatechol + CO2 + NADPH + H+ (R05293, EC 1.3.1.67). Catalysed by dihydroxycyclohexadiene carboxylate dehydrogenase: BSY19_2041.
3-Fumarylpyruvate <=> Fumarate + Pyruvate. 3-Fumarylpyruvate + H2O <=> Fumarate + Pyruvate (R01085, EC 3.7.1.20). Catalysed by fumarylpyruvate hydrolase: BSY19_525.
4-Hydroxybenzoate <=> Phenol. 4-Hydroxybenzoate <=> Phenol + CO2 (R01238, EC 4.1.1.61). Catalysed by flavin prenyltransferase: BSY19_1065.
3,4-Dihydroxybenzoate <=> 3-Carboxy-cis,cis-muconate. 3,4-Dihydroxybenzoate + Oxygen <=> 3-Carboxy-cis,cis-muconate (R01631, EC 1.13.11.3). Catalysed by protocatechuate 3,4-dioxygenase, alpha subunit: pcaG (BSY19_493); protocatechuate 3,4-dioxygenase, beta subunit: pcaH (BSY19_492).
Formate <=> CO2. Formate + NAD+ <=> H+ + CO2 + NADH (R00519, EC 1.17.1.9). Catalysed by formate dehydrogenase major subunit: BSY19_1457; formate dehydrogenase iron-sulfur subunit: BSY19_1458; formate dehydrogenase subunit gamma: BSY19_1459.
4-Hydroxybenzoate <=> 3,4-Dihydroxybenzoate. 4-Hydroxybenzoate + Oxygen + NADPH + H+ <=> 3,4-Dihydroxybenzoate + NADP+ + H2O (R01298, EC 1.14.13.2). Catalysed by p-hydroxybenzoate 3-monooxygenase: pobA (BSY19_1418).
Benzoate <=> (1R,6S)-1,6-Dihydroxycyclohexa-2,4-diene-1-carboxylate. Benzoate + NADPH + H+ + Oxygen <=> (1R,6S)-1,6-Dihydroxycyclohexa-2,4-diene-1-carboxylate + NADP+ (R05622, EC 1.14.12.10). Catalysed by benzoate/toluate 1,2-dioxygenase subunit alpha: benA; benzoate/toluate 1,2-dioxygenase subunit beta: benB; benzoate/toluate 1,2-dioxygenase reductase component: BSY19_2042.
2,3-Dihydroxytoluene <=> 2-Hydroxy-6-keto-2,4-heptadienoate. 2,3-Dihydroxytoluene + Oxygen <=> 2-Hydroxy-6-keto-2,4-heptadienoate (R04089, EC 1.13.11.2). Catalysed by catechol 2,3-dioxygenase: BSY19_3082, BSY19_436.
6-Hydroxynicotinate <=> 6-Oxo-1,4,5,6-tetrahydronicotinate. 6-Hydroxynicotinate + Reduced ferredoxin <=> 6-Oxo-1,4,5,6-tetrahydronicotinate + Oxidized ferredoxin (R03164, EC 1.3.7.1). Catalysed by 6-hydroxynicotinate reductase: BSY19_2963.
6-Oxo-1,4,5,6-tetrahydronicotinate <=> 2-Formylglutarate. 6-Oxo-1,4,5,6-tetrahydronicotinate + 2 H2O <=> 2-Formylglutarate + Ammonia (R07984, EC 3.5.2.18). Catalysed by enamidase: BSY19_2959.
S-(Hydroxymethyl)glutathione <=> S-Formylglutathione. S-(Hydroxymethyl)glutathione + NAD+ <=> S-Formylglutathione + NADH + H+ (R06983, EC 1.1.1.284). Catalysed by S-(hydroxymethyl)glutathione dehydrogenase / alcohol dehydrogenase: BSY19_4098, BSY19_637.
S-Formylglutathione <=> Formate. S-Formylglutathione + H2O <=> Formate + Glutathione (R00527, EC 3.1.2.12). Catalysed by S-formylglutathione hydrolase: fghA (BSY19_4099).
N-Methyl-L-glutamate <=> Formaldehyde. N-Methyl-L-glutamate + Acceptor + H2O <=> L-Glutamate + Formaldehyde + Reduced acceptor (R00609, EC 1.5.99.5). Catalysed by methylglutamate dehydrogenase subunit A: BSY19_369; methylglutamate dehydrogenase subunit B: BSY19_368; methylglutamate dehydrogenase subunit C: BSY19_367; methylglutamate dehydrogenase subunit D: BSY19_366.
D-Gluconic acid <=> 6-Phospho-D-gluconate. ATP + D-Gluconic acid <=> ADP + 6-Phospho-D-gluconate (R01737, EC 2.7.1.12). Catalysed by gluconokinase: BSY19_2381.
2-Dehydro-3-deoxy-D-gluconate <=> (4S)-4,6-Dihydroxy-2,5-dioxohexanoate. 2-Dehydro-3-deoxy-D-gluconate + NAD+ <=> (4S)-4,6-Dihydroxy-2,5-dioxohexanoate + NADH + H+ (R01542, EC 1.1.1.127). Catalysed by 2-dehydro-3-deoxy-D-gluconate 5-dehydrogenase: kduD (BSY19_4487).
L-Aspartate 4-semialdehyde <=> (2S,4S)-4-Hydroxy-2,3,4,5-tetrahydrodipicolinate. L-Aspartate 4-semialdehyde + Pyruvate <=> (2S,4S)-4-Hydroxy-2,3,4,5-tetrahydrodipicolinate + H2O (R10147, EC 4.3.3.7). Catalysed by 4-hydroxy-tetrahydrodipicolinate synthase: dapA (BSY19_2164), BSY19_3934, BSY19_4075, dapA (BSY19_4259), BSY19_4397, BSY19_4441, BSY19_526.
(2S,3S)-2-Acetamido-3-hydroxy-4-aminobutyrate <=> 4-Amino-L-allothreonine. (2S,3S)-2-Acetamido-3-hydroxy-4-aminobutyrate + H2O <=> 4-Amino-L-allothreonine + Acetate (R13639, EC 3.5.1.125). Catalysed by N2-acetyl-L-2,4-diaminobutanoate deacetylase: BSY19_1299.
3-Hydroxypimeloyl-CoA <=> 3-Oxopimeloyl-CoA. 3-Hydroxypimeloyl-CoA + NAD+ <=> 3-Oxopimeloyl-CoA + NADH + H+ (R05305, EC 1.1.1.35). Catalysed by 3-hydroxyacyl-CoA dehydrogenase / enoyl-CoA hydratase / 3-hydroxybutyryl-CoA epimerase: BSY19_1470; 3-hydroxyacyl-CoA dehydrogenase: BSY19_4499.
Xanthine <=> Urate. Xanthine + NAD+ + H2O <=> Urate + NADH + H+ (R02103, EC 1.17.1.4). Catalysed by xanthine dehydrogenase small subunit: xdhA (BSY19_1803); xanthine dehydrogenase large subunit: xdhB (BSY19_1802).
5-Hydroxyisourate <=> 5-Hydroxy-2-oxo-4-ureido-2,5-dihydro-1H-imidazole-5-carboxylate. 5-Hydroxyisourate + H2O <=> 5-Hydroxy-2-oxo-4-ureido-2,5-dihydro-1H-imidazole-5-carboxylate (R06601, EC 3.5.2.17). Catalysed by 5-hydroxyisourate hydrolase: uraH (BSY19_3437).
(S)-Allantoin <=> Allantoate. (S)-Allantoin + H2O <=> Allantoate (R02425, EC 3.5.2.5). Catalysed by allantoinase: pyrC (BSY19_4426); allantoinase: BSY19_2325, uraD (BSY19_3438).
Urea <=> HCO3- + Ammonia. Urea + 2 H2O <=> HCO3- + 2 Ammonia (R13420, EC 3.5.1.5). Catalysed by urease subunit alpha: ureC (BSY19_1874); urease subunit gamma/beta: ureB (BSY19_1873).
Ammonia <=> L-Glutamine. ATP + L-Glutamate + Ammonia <=> ADP + Orthophosphate + L-Glutamine (R00253, EC 6.3.1.2). Catalysed by glutamine synthetase: glnA (BSY19_2667).
Allantoate <=> (S)-Ureidoglycine. Allantoate + H2O <=> (S)-Ureidoglycine + Ammonia + CO2 (R02423, EC 3.5.3.9). Catalysed by allantoate deiminase: BSY19_345.
(S)-Allantoin <=> (R)(-)-Allantoin (R03925, EC 5.1.99.3). Catalysed by allantoin racemase: BSY19_4197, BSY19_4614.
Urate <=> 5-Hydroxyisourate. Urate + NADH + H+ + Oxygen <=> 5-Hydroxyisourate + NAD+ + H2O (R09514, EC 1.14.13.113). Catalysed by FAD-dependent urate hydroxylase: BSY19_4208.
Acrylic acid <=> Propenoyl-CoA. Acetyl-CoA + Acrylic acid <=> Acetate + Propenoyl-CoA (R05509, EC 2.8.3.12). Catalysed by glutaconate CoA-transferase, subunit A: BSY19_490; glutaconate CoA-transferase, subunit B: BSY19_491.
Acrylic acid <=> Acrylamide. Acrylic acid + Ammonia <=> Acrylamide + H2O (R05551, EC 3.5.1.4). Catalysed by amidase: BSY19_1926, BSY19_43, BSY19_96.
Acrylamide <=> Acrylonitrile. Acrylamide <=> Acrylonitrile + H2O (R05379, EC 4.2.1.84). Catalysed by nitrile hydratase subunit alpha: nthA (BSY19_44); nitrile hydratase subunit beta: nthB (BSY19_45).
3'-Phosphoadenylyl sulfate <=> Adenylyl sulfate. 3'-Phosphoadenylyl sulfate + H2O <=> Adenylyl sulfate + Orthophosphate (R00508, EC 3.1.3.7). Catalysed by 3'(2'), 5'-bisphosphate nucleotidase: BSY19_3853.
Sulfite <=> Sulfate. Sulfite + Oxygen + H2O <=> Sulfate + Hydrogen peroxide (R00533, EC 1.8.3.1). Catalysed by sulfite oxidase: BSY19_3712.
O-Succinyl-L-homoserine + Hydrogen sulfide <=> L-Homocysteine + Succinate (R01288, EC 2.5.1.48, 2.5.1.-). Catalysed by cystathionine gamma-synthase: BSY19_4673; O-succinylhomoserine sulfhydrylase: metZ (BSY19_453).
Anthranilate <=> Anthraniloyl-CoA. ATP + Anthranilate + CoA <=> AMP + Diphosphate + Anthraniloyl-CoA (R00982, EC 6.2.1.32). Catalysed by 2-aminobenzoate-CoA ligase: BSY19_2583.
Anthraniloyl-CoA <=> 2-Amino-5-oxocyclohex-1-enecarbonyl-CoA. Anthraniloyl-CoA + Oxygen + 2 NADH + 2 H+ <=> 2-Amino-5-oxocyclohex-1-enecarbonyl-CoA + H2O + 2 NAD+ (R03998, EC 1.14.13.40). Catalysed by anthraniloyl-CoA monooxygenase: BSY19_2588.
Anthraniloyl-CoA <=> 2-Amino-5-oxocyclohex-1-enecarbonyl-CoA. Anthraniloyl-CoA + Oxygen + 2 NADPH + 2 H+ <=> 2-Amino-5-oxocyclohex-1-enecarbonyl-CoA + H2O + 2 NADP+ (R03999, EC 1.14.13.40). Catalysed by anthraniloyl-CoA monooxygenase: BSY19_2588.
Thiosulfate <=> Sulfite. Thiosulfate + Cyanide ion <=> Sulfite + Thiocyanate (R01931, EC 2.8.1.1). Catalysed by thiosulfate/3-mercaptopyruvate sulfurtransferase: BSY19_2889, BSY19_2948.
Parapyruvate <=> Pyruvate. Parapyruvate <=> 2 Pyruvate (R00008, EC 4.1.3.17). Catalysed by 4-hydroxy-4-methyl-2-oxoglutarate aldolase: BSY19_3735.
D-Glucose 1-phosphate <=> UDP-glucose. UTP + D-Glucose 1-phosphate <=> Diphosphate + UDP-glucose (R00289, EC 2.7.7.9). Catalysed by UTP--glucose-1-phosphate uridylyltransferase: BSY19_4306.
UDP-glucose <=> UDP-glucuronate. UDP-glucose + H2O + 2 NAD+ <=> UDP-glucuronate + 2 NADH + 2 H+ (R00286, EC 1.1.1.22). Catalysed by UDPglucose 6-dehydrogenase: BSY19_3945.
4-Carboxy-4-hydroxy-2-oxoadipate <=> Pyruvate + Oxaloacetate. 4-Carboxy-4-hydroxy-2-oxoadipate <=> Oxaloacetate + Pyruvate (R00350, EC 4.1.3.17). Catalysed by 4-hydroxy-4-methyl-2-oxoglutarate aldolase: BSY19_3735.
